Path2Models BMID000000141528: Pyruvate metabolism
Organism: Rickettsia prowazekii str. Chernikova
18 reactions and 18 genes.
The model assigns no subsystems; reactions are grouped by the KEGG pathway of their KEGG reaction, so a group may be only a fragment of its pathway. Arrows are two-way because the pipeline did not curate directions.

1. Acetyl-CoA:acetyl-CoA C-acetyltransferase, EC 2.3.1.16, 2.3.1.9
   CoA + acetoacetyl-CoA(4-) <=> 2 acetyl-CoA(4-)  (intracellular)
   Genes: M9W_RS03740 [M9W_03565]
   KEGG R00238

2. acetyl-CoA:enzyme N6-(dihydrolipoyl)lysine S-acetyltransferase, EC 2.3.1.12
   dihydrolipoylprotein + acetyl-CoA(4-) <=> CoA + [Dihydrolipoyllysine-residue acetyltransferase] S-acetyldihydrolipoyllysine  (intracellular)
   Genes: M9W_RS02670 [M9W_02540] or pdhA [M9W_01275] or M9W_RS01330 [M9W_01280] or lpdA [M9W_02235] or lpdA [M9W_03900]
   KEGG R02569

3. R03270, EC 1.2.4.1
   H(+) + [Dihydrolipoyllysine-residue acetyltransferase] S-acetyldihydrolipoyllysine + Thiamine diphosphate <=> 2-Hydroxyethyl-ThPP + Enzyme N6-(lipoyl)lysine  (intracellular)
   Genes: pdhA [M9W_01275] or M9W_RS01330 [M9W_01280] or lpdA [M9W_02235] or M9W_RS02670 [M9W_02540] or lpdA [M9W_03900]
   KEGG R03270

4. pyruvate:thiamin diphosphate acetaldehydetransferase (decarboxylating), EC 1.2.4.1, 2.2.1.6, 4.1.1.1
   H(+) + H(+) + pyruvate + Thiamine diphosphate <=> CO(2) + 2-Hydroxyethyl-ThPP  (intracellular)
   Genes: pdhA [M9W_01275] or M9W_RS01330 [M9W_01280] or lpdA [M9W_02235] or M9W_RS02670 [M9W_02540] or lpdA [M9W_03900]
   KEGG R00014

5. (S)-Malate:NADP+ oxidoreductase(oxaloacetate-decarboxylating), EC 1.1.1.38, 1.1.1.39, 1.1.1.40, 4.1.1.3
   CO(2) + pyruvate + NADPH <=> NADP(+) + (S)-malate  (intracellular)
   Genes: M9W_RS01895 [M9W_01815]
   KEGG R00216

6. (S)-malate hydro-lyase (fumarate-forming), EC 4.2.1.2
   H2O + fumarate(2-) <=> (S)-malate  (intracellular)
   Genes: fumC [M9W_03190]
   KEGG R01082

7. (S)-malate:NAD+ oxidoreductase, EC 1.1.1.299, 1.1.1.37, 1.1.1.38
   H(+) + NADH(2-) + oxaloacetate <=> NAD(+) + (S)-malate  (intracellular)
   Genes: mdh [M9W_01830]
   KEGG R00342

8. (S)-malate:NAD+ oxidoreductase (decarboxylating), EC 1.1.1.38, 1.1.1.39, 1.1.1.40, 4.1.1.3
   NAD(+) + (S)-malate <=> NADH(2-) + CO(2) + pyruvate  (intracellular)
   Genes: M9W_RS01895 [M9W_01815]
   KEGG R00214

9. pyruvate:ferredoxin 2-oxidoreductase (CoA-acetylating), EC 1.2.7.-, 1.2.7.1
   H(+) + CO(2) + reduced ferredoxin + acetyl-CoA(4-) <=> CoA + oxidized ferredoxin + pyruvate  (intracellular)
   Genes: pdhA [M9W_01275] or M9W_RS01330 [M9W_01280] or lpdA [M9W_02235] or M9W_RS02670 [M9W_02540] or lpdA [M9W_03900]
   KEGG R01196

10. ATP:pyruvate,phosphate phosphotransferase, EC 2.7.9.1
   pyruvate + ATP + phosphate <=> H(+) + diphosphate(3-) + AMP + phosphoenolpyruvate  (intracellular)
   Genes: ppdK [M9W_02375]
   KEGG R00206

11. ATP:pyruvate 2-O-phosphotransferase, EC 2.7.1.40
   pyruvate + ATP <=> H(+) + ADP + phosphoenolpyruvate  (intracellular)
   Genes: ndk [M9W_00260]
   KEGG R00200

12. diphosphate:acetate phosphotransferase, EC 2.7.2.12
   acetyl phosphate(2-) + phosphate <=> diphosphate(3-) + acetate  (intracellular)
   Genes: M9W_RS00550 [M9W_00525]
   KEGG R00320

13. ATP:acetate phosphotransferase, EC 2.7.2.1, 2.7.2.15
   acetyl phosphate(2-) + ADP <=> acetate + ATP  (intracellular)
   Genes: M9W_RS00550 [M9W_00525]
   KEGG R00315

14. Acetyl-CoA:formate C-acetyltransferase, EC 1.97.1.4, 2.3.1.54
   CoA + pyruvate <=> acetyl-CoA(4-) + formate  (intracellular)
   Genes: pdhA [M9W_01275] or M9W_RS01330 [M9W_01280] or lpdA [M9W_02235] or M9W_RS02670 [M9W_02540] or lpdA [M9W_03900]
   KEGG R00212

15. acetyl-CoA:phosphate acetyltransferase, EC 2.3.1.8
   CoA + acetyl phosphate(2-) <=> acetyl-CoA(4-) + phosphate  (intracellular)
   Genes: M9W_RS00545 [M9W_00520]
   KEGG R00230

16. enzyme N6-(dihydrolipoyl)lysine:NAD+ oxidoreductase, EC 1.8.1.4
   H(+) + NADH(2-) + Enzyme N6-(lipoyl)lysine <=> dihydrolipoylprotein + NAD(+)  (intracellular)
   Genes: lpdA [M9W_02235] or lpdA [M9W_03900] or odhB [M9W_00865] or M9W_RS00900 [M9W_00870] or pdhA [M9W_01275] or M9W_RS01330 [M9W_01280] or M9W_RS02670 [M9W_02540]
   KEGG R07618

17. (S)-malate:NADP+ oxidoreductase, EC 1.1.1.299, 1.1.1.82
   H(+) + oxaloacetate + NADPH <=> NADP(+) + (S)-malate  (intracellular)
   Genes: mdh [M9W_01830]
   KEGG R00343

18. Succinate:ubiquinone oxidoreductase, EC 1.3.5.1
   succinate(2-) + Ubiquinone <=> Ubiquinol + fumarate(2-)  (intracellular)
   Genes: M9W_RS00215 [M9W_00205] or sdhC [M9W_00605] or sdhD [M9W_00610] or sdhA [M9W_00615]
   KEGG R02164